Inorganic Ion Transport and Metabolism in an organism or community that the file does not name
Subsystem of B_animalis_subsp_lactis_BI_07 (behzadk/ParaGEM), a genome-scale metabolic model of an organism or community that the file does not name. It holds 29 reactions and 8 genes.
The model file names no subsystems; reactions are grouped by the subsystem or pathway that their identifiers have in BiGG, VMH, KEGG or MetaCyc, so a group may be only a fragment of its pathway.

reaction | equation | compartment | EC | gene rule | PMID
Chloride transport out via proton antiport (2:1) (periplasm) | H+ [cytosol] + 2 Chloride [periplasm] → 2 Chloride [cytosol] + H+ [periplasm] | several | - | AFJ18384_1 | -
Copper (Cu+2) ABC transporter (periplasm) | ATP [cytosol] + Cu2+ [cytosol] + H2O [cytosol] → ADP [cytosol] + H+ [cytosol] + Phosphate [cytosol] + Cu2+ [periplasm] | several | 3.6.3.4 | AFJ17418_1 or AFJ18353_1 | -
Iron (II) transport in via proton symport (periplasm) | Fe2+ [periplasm] + H+ [periplasm] → Fe2+ [cytosol] + H+ [cytosol] | several | - | AFJ18703_1 | -
Fe-enterobactin transport via ABC system (periplasm) | ATP [cytosol] + H2O [cytosol] + Fe-enterobactin [periplasm] → ADP [cytosol] + Fe-enterobactin [cytosol] + H+ [cytosol] + Phosphate [cytosol] | several | 3.6.3.34 | - | -
Fe-enterobactin reduction (Fe(III)-unloading) | 2 Fe-enterobactin + Reduced FMN → 2 Enterochelin + 2 Fe2+ + FMN + 2 H+ | cytosol | - | - | -
Enterochelin transport (secretion periplasm) | Enterochelin [periplasm] + H+ [periplasm] → H+ [cytosol] + Enterochelin [extracellular space] | several | - | - | -
Magnesium (Mg+2) ABC transporter (ubtake, periplasm) | ATP [cytosol] + H2O [cytosol] + Magnesium [periplasm] → ADP [cytosol] + H+ [cytosol] + Magnesium [cytosol] + Phosphate [cytosol] | several | 3.6.3.2 | AFJ18440_1 | -
Manganese (Mn+2) transport out via proton antiport (periplasm) | Mn2+ [cytosol] + H+ [periplasm] → H+ [cytosol] + Mn2+ [periplasm] | several | - | AFJ18523_1 | -
Sodium proton antiporter (H:NA is 2) (periplasm) | Sodium [cytosol] + 2 H+ [periplasm] → 2 H+ [cytosol] + Sodium [periplasm] | several | - | AFJ18379_1 | -
Ammonia reversible transport (periplasm) | Ammonium [periplasm] ⇌ Ammonium [cytosol] | several | - | none (spontaneous) | -
Phosphate reversible transport via symport (periplasm) | H+ [periplasm] + Phosphate [periplasm] ⇌ H+ [cytosol] + Phosphate [cytosol] | several | - | - | -
Salmochelin S4 Fe III transport via ABC system periplasm | ATP [cytosol] + H2O [cytosol] + Salmochelin-S4-Fe-III [periplasm] → ADP [cytosol] + H+ [cytosol] + Phosphate [cytosol] + Salmochelin-S4-Fe-III [cytosol] | several | - | - | -
Salmochelin S4 Fe III reduction Fe III unloading | Reduced FMN + 2 Salmochelin-S4-Fe-III → 2 Fe2+ + FMN + 2 H+ + 2 Salmochelin-S4 | cytosol | - | - | -
Salmochelin S4 transport secretion periplasm | H+ [periplasm] + Salmochelin-S4 [periplasm] → H+ [cytosol] + Salmochelin-S4 [extracellular space] | several | - | - | -
Magnesium (+2) transport in via diffusion | Magnesium [periplasm] → Magnesium [cytosol] | several | - | - | -
Cadmium (Cd+2) ABC transporter (periplasm) | ATP [cytosol] + Cadmium [cytosol] + H2O [cytosol] → ADP [cytosol] + H+ [cytosol] + Phosphate [cytosol] + Cadmium [periplasm] | several | 3.6.3.46 | AFJ17418_1 | -
Cadmium (+2) transport in via permease (no H+) | Cadmium [periplasm] → Cadmium [cytosol] | several | - | - | -
Cadmium (Cd+2) transport out via proton antiport (periplasm) | Cadmium [cytosol] + H+ [periplasm] → H+ [cytosol] + Cadmium [periplasm] | several | - | AFJ18523_1 | -
Cobalt (Co+2) ABC transporter (periplasm) | ATP [cytosol] + Co2+ [cytosol] + H2O [cytosol] → ADP [cytosol] + H+ [cytosol] + Phosphate [cytosol] + Co2+ [periplasm] | several | - | AFJ17418_1 | -
Cobalt transport in via permease (no H+) | Co2+ [periplasm] → Co2+ [cytosol] | several | - | - | -
Cobalt (Co+2) transport out via proton antiport (periplasm) | Co2+ [cytosol] + H+ [periplasm] → H+ [cytosol] + Co2+ [periplasm] | several | - | AFJ18523_1 | -
Potassium transport in via proton symport (periplasm) | H+ [periplasm] + Potassium [periplasm] → H+ [cytosol] + Potassium [cytosol] | several | - | AFJ18827_1 | -
Potassium transport out via proton antiport (periplasm) | Potassium [cytosol] + H+ [periplasm] → H+ [cytosol] + Potassium [periplasm] | several | - | - | -
Nickle (Ni+2) ABC transporter (periplasm) | ATP [cytosol] + H2O [cytosol] + Nickel [cytosol] → ADP [cytosol] + H+ [cytosol] + Phosphate [cytosol] + Nickel [periplasm] | several | 3.6.3.24 | AFJ17418_1 | -
Nickel (+2) transport in via permease (no H+) | Nickel [periplasm] → Nickel [cytosol] | several | - | - | -
Nickle (Ni+2) transport out via proton antiport (periplasm) | Nickel [cytosol] + H+ [periplasm] → H+ [cytosol] + Nickel [periplasm] | several | - | AFJ18523_1 | -
Zinc (Zn+2) ABC transporter, efflux (periplasm) | ATP [cytosol] + H2O [cytosol] + Zinc [cytosol] → ADP [cytosol] + H+ [cytosol] + Phosphate [cytosol] + Zinc [periplasm] | several | 3.6.3.5 | AFJ17418_1 | -
Zinc transport in via permease (no H+) | Zinc [periplasm] → Zinc [cytosol] | several | - | - | -
Zinc (Zn+2) transport out via proton antiport (periplasm) | Zinc [cytosol] + H+ [periplasm] → H+ [cytosol] + Zinc [periplasm] | several | - | AFJ18523_1 | -

Genes: AFJ17418_1, AFJ18523_1, AFJ18384_1, AFJ18353_1, AFJ18703_1, AFJ18827_1, AFJ18440_1, AFJ18379_1